AGORA2 Staphylococcus aureus M0695: Propanoate metabolism
Organism: Staphylococcus aureus M0695
5 reactions and 7 genes.

- Acetoacetate + ATP + Coenzyme A -> Acetoacetyl-CoA + AMP + Diphosphate in the cytosol. Acetoacetyl Coenzyme A:Acetate Coa-Transferase (EC 6.2.1.16), encoded by unknown gene and (B461_RS05060 or B461_RS04785 or B461_RS10845).
- 2-Oxobutanoate + Coenzyme A -> Formate + Propanoyl-CoA in the cytosol. 2-Oxobutanoate formate lyase (EC 2.3.1.54), encoded by B461_RS05020.
- hydrogenphosphate + Propanoyl-CoA -> Coenzyme A + Propanoyl phosphate in the cytosol. Phosphate acetyltransferase (EC 2.3.1.8), encoded by B461_RS10910.
- ADP + Propanoyl phosphate <-> ATP + Propionate in the cytosol. Propionate kinase (EC 2.7.2.1), encoded by B461_RS16095.
- ATP + Coenzyme A + Propionate -> ADP + hydrogenphosphate + Propanoyl-CoA in the cytosol. Acetate Coenzyme A Ligase (ADP-Forming) (EC 6.2.1.13), encoded by unknown gene and B461_RS16205.